1639.993 (emmamglass/PATHGENN): Porphyrin and chlorophyll metabolism
Organism: Listeria monocytogenes
48 reactions and 53 genes.
The model file names no subsystems; reactions are grouped by the subsystem or pathway that their identifiers have in BiGG, VMH, KEGG or MetaCyc, so a group may be only a fragment of its pathway.
Identifiers like lmt:LMRG_00646 are KEGG genes, often of other species, which seem to stand in for this genome's matching genes.

- Precorrin 6B + NADP <-> Precorrin 6A + NADPH + H+ in the cytosol. precorrin-6Y:NADP+ oxidoreductase (EC 1.3.1.54), encoded by lmt:LMRG_00646.
- Precorrin 5 + H2O + S-Adenosyl-L-methionine <-> S-Adenosyl-homocysteine + Acetate + 2 H+ + Precorrin 6A in the cytosol. Precorrin 5 <=> Precorrin 6X (EC 2.1.1.152), encoded by mbry:B1812_16085.
- Cobalt-precorrin 5B + S-Adenosyl-L-methionine <-> S-Adenosyl-homocysteine + H+ + Cobalt-precorrin 6 in the cytosol. S-Adenosyl-L-Methionine:Cobalt-Precorrin-5B (C1)-Methyltransferase (EC 2.1.1.195), encoded by fpr:FP2_02770 or fpa:FPR_29210 or lmn:LM5578_1267 or pth:PTH_0951.
- Precorrin 3B + S-Adenosyl-L-methionine <-> Precorrin 4 + S-Adenosyl-homocysteine + 2 H+ in the cytosol. S-Adenosyl-L-methionine:precorrin-3B C17-methyltransferase (EC 2.1.1.131), encoded by fnf:BSQ88_01190 or lmn:LM5578_1272.
- Cobalt-precorrin 3 + S-Adenosyl-L-methionine <-> Cobalt-precorrin 4 + S-Adenosyl-homocysteine + H+ in the cytosol. precorrin-3B C17-methyltransferase (EC 2.1.1.131), encoded by fnf:BSQ88_01190 or lmn:LM5578_1272.
- 2 S-Adenosyl-L-methionine + UroporphyrinogenIII <-> Precorrin 2 + 2 S-Adenosyl-homocysteine + H+ in the cytosol. Uroporphyrinogen Methyltransferase (EC 2.1.1.107), encoded by lmt:LMRG_00647.
- S-Adenosyl-L-methionine + Precorrin 4 <-> Precorrin 5 + S-Adenosyl-homocysteine + H+ in the cytosol. S-adenosyl-L-methionine:precorrin-4 C11 methyltransferase (EC 2.1.1.133), encoded by lmo:lmo1197.
- S-Adenosyl-L-methionine + Cobalt-precorrin 4 <-> Cobalt-precorrin 5 + S-Adenosyl-homocysteine in the cytosol. Precorrin-4 C11-Methyltransferase (EC 2.1.1.133), encoded by lmo:lmo1197.
- S-Adenosyl-L-methionine + Precorrin 2 <-> Precorrin 3A + S-Adenosyl-homocysteine + H+ in the cytosol. S-Adenosyl-L-methionine:precorrin-4 C20-methyltransferase (EC 2.1.1.130), encoded by lmt:LMRG_00649.
- S-Adenosyl-L-methionine + Cobalt-precorrin 2 <-> Cobalt-factor III + S-Adenosyl-homocysteine + H+ in the cytosol. S-adenosyl-L-methionine:cobalt-factor-II C20-methyltransferase (EC 2.1.1.151), encoded by lmt:LMRG_00649.
- H2O + Cobalt-precorrin 5 <-> H+ + Acetaldehyde + Cobalt-precorrin 5B in the cytosol. Cobalt-Precorrin5A Hydrolase (EC 3.7.1.12), encoded by lmt:LMRG_00644.
- NAD + Precorrin 2 <-> NADH + 2 H+ + Sirohydrochlorin in the cytosol. S-Adenosyl-L-methionine:uroporphyrin-III C-methyltransferase (EC 1.3.1.76), encoded by lmo:lmo1141.
- Co2+ + Sirohydrochlorin <-> Cobalt-precorrin 2 + 2 H+ in the cytosol. Anaerobic Cobalt Chelatase (EC 4.99.1.3), encoded by kal:KALB_1452 or lgo:JCM16774_2166 or lmt:LMRG_00648.
- Sirohydrochlorin + Fe2+ <-> Siroheme + 2 H+ in the cytosol. Sirohydrochlorin Ferrochelatase (EC 4.99.1.4), encoded by lmo:lmo1141.
- Cobalt-precorrin 6 + NADPH + 2 H+ <-> Cobalt-precorrin 6B + NADP in the cytosol. precorrin-6A reductase (EC 1.3.1.54), encoded by lmt:LMRG_00646.
- L-Glutamate1-semialdehyde <-> 5-Aminolevulinate in the cytosol. (S)-4-Amino-5-oxopentanoate 4,5-aminomutase (EC 5.4.3.8), encoded by lmn:LM5578_1699 or lmt:LMRG_02759.
- 2 5-Aminolevulinate -> 2 H2O + H+ + Porphobilinogen in the cytosol. 5-Aminolevulinate hydro-lyase(adding 5-aminolevulinate and (EC 4.2.1.24), encoded by lmn:LM5578_1700.
- 4 Porphobilinogen + H2O -> 4 NH3 + Hydroxymethylbilane in the cytosol. (4-[2-carboxyethyl]-3-[carboxymethyl]pyrrol-2-yl)methyltransferase (hydrolysing) (EC 2.5.1.61, 4.3.1.8), encoded by lmo:lmo1556.
- Hydroxymethylbilane <-> UroporphyrinogenIII + H2O in the cytosol. Hydroxymethylbilane hydro-lyase(cyclizing) (EC 4.2.1.75), encoded by lmn:LM5578_1701 or ial:IALB_0540 or lmt:LMRG_00647.
- 4 H+ + UroporphyrinogenIII -> 4 CO2 + CoproporphyrinogenIII in the cytosol. Uroporphyrinogen Iii Decarboxylase (EC 4.1.1.37), encoded by lmo:lmo2212.
- CoproporphyrinogenIII + 2 S-Adenosyl-L-methionine <-> ProtoporphyrinogenIX + 2 5'-Deoxyadenosine + 2 CO2 + 2 L-Methionine in the cytosol. Coproporphyrinogen-Iii:S-Adenosyl-L-Methionine Oxidoreductase(Decarboxylating) (EC 1.3.98.3, 1.3.99.22), encoded by bwh:A9C19_05950 or csr:Cspa_c34350.
- 3 O2 + 2 ProtoporphyrinogenIX <-> 6 H2O + 2 Protoporphyrin in the cytosol. Protoporphyrinogen Oxidase (Ppox) (EC 1.3.3.4), encoded by lmt:LMRG_02308.
- Protoporphyrin + Fe2+ <-> Heme + 2 H+ in the cytosol. FCLT (EC 4.99.1.1), encoded by lmo:lmo2211 or aaci:ASQ49_08020.
- H2O + Heme + Farnesyldiphosphate <-> hemeO + PPi + H+ in the cytosol. Heme O Biosynthesis (EC 2.5.1.-), encoded by lmo:lmo2057.
- Mg + H2O + ATP + Protoporphyrin <-> Mg-protoporphyrin IX + ADP + Phosphate + 3 H+ in the cytosol. Magnesium-protoporphyrin IX chelatase (EC 6.6.1.1), encoded by mka:MK0192 or gvi:gvip115.
- L-Threonine + ATP <-> ADP + H+ + L-Threonine phosphate in the cytosol. threonine-phosphate synthase (EC 2.7.1.-, 2.7.1.177), encoded by lmt:LMRG_00613.
- L-Threonine phosphate + H+ -> (R)-1-Aminopropan-2-yl phosphate + CO2 in the cytosol. L-threonine-O-3-phosphate carboxy-lyase (EC 4.1.1.81), encoded by lmo:lmo1169.
- ATP + (R)-1-Aminopropan-2-yl phosphate + Adenosylcobyric acid <-> Adenosyl cobinamide phosphate + ADP + Phosphate + H+ in the cytosol. Adenosylcobinamide-Phosphate Synthase (EC 6.3.1.10), encoded by lmt:LMRG_00638.
- GTP + Adenosyl cobinamide <-> GDP + H+ + Adenosyl cobinamide phosphate in the cytosol. rxn04413 (EC 2.7.1.156), encoded by adg:Adeg_1704 or req:REQ_39280 or lmt:LMRG_00590.
- GTP + Adenosyl cobinamide phosphate <-> Adenosylcobinamide-GDP + PPi in the cytosol. Adenosyl cobinamide phosphate guanyltransferase (EC 2.7.7.62), encoded by adg:Adeg_1704 or req:REQ_39280 or lmt:LMRG_00590.
- Adenosylcobinamide-GDP + alpha-Ribazole <-> H+ + GMP + Calomide in the cytosol. Cobs (EC 2.7.8.26), encoded by lmt:LMRG_00591.
- Cbl + ATP <-> Calomide + Triphosphate in the cytosol. Atp:Cob(I)Alamin Co-Beta-Adenosyltransferase (EC 2.5.1.17), encoded by tto:Thethe_02117 or lmn:LM5578_1282 or lmt:LMRG_00627.
- Cobinamide + ATP <-> Triphosphate + Adenosyl cobinamide in the cytosol. ATP:cobinamide Cobeta-adenosyltransferase (EC 2.5.1.17), encoded by tto:Thethe_02117 or lmn:LM5578_1282.
- Cob(I)yrinate diamide + ATP <-> Adenosyl cobyrinate diamide + Triphosphate in the cytosol. ATP:cob(I)yrinic acid-a,c-diamide Cobeta-adenosyltransferase (EC 2.5.1.17), encoded by tto:Thethe_02117 or lmn:LM5578_1282.
- 4 H2O + 4 ATP + 4 L-Glutamine + Adenosyl cobyrinate diamide <-> Adenosylcobyric acid + 4 ADP + 4 Phosphate + 4 L-Glutamate + 4 H+ in the cytosol. adenosylcobyric acid synthase (glutamine-hydrolysing) (EC 6.3.5.10), encoded by lmn:LM5578_1281.
- 2 H2O + 2 ATP + 2 L-Glutamine + Cobyrinate <-> Cob(II)yrinate diamide + 2 ADP + 2 Phosphate + 2 L-Glutamate + 2 H+ in the cytosol. Cobyrinate:L-Glutamine Amido-Ligase (Adp-Forming) (EC 6.3.5.11), encoded by lmt:LMRG_00637.
- 2 H2O + 2 ATP + 2 L-Glutamine + Hydrogenobyrinate <-> Hydrogenobyrinate diamide + 2 ADP + 2 Phosphate + 2 L-Glutamate + 2 H+ in the cytosol. rxn06887 (EC 6.3.5.9), encoded by lmt:LMRG_00637.
- 1-Aminopropan-2-ol + ATP + Adenosylcobyric acid <-> ADP + Phosphate + H+ + Adenosyl cobinamide in the cytosol. adenosylcobyric acid:(R)-1-aminopropan-2-ol ligase (ADP-forming) (EC 6.3.1.10), encoded by lmt:LMRG_00638.
- Adenosyl cobinamide + ATP <-> Adenosyl cobinamide phosphate + ADP + H+ in the cytosol. Adenosyl cobinamide kinase (EC 2.7.1.156), encoded by adg:Adeg_1704 or req:REQ_39280 or lmt:LMRG_00590.
- O2 + 4 H+ + 4 Fe2+ <-> 4 fe3 + 2 H2O in the cytosol. Ferroxidase, Iron Ii:Oxygen Oxidoreductase (EC 1.16.3.1), encoded by smt:Smal_1283.
- Dimethylbenzimidazole + Nicotinate ribonucleotide <-> H+ + Niacin + alpha-Ribazole 5'-phosphate in the cytosol. CobT (EC 2.4.2.21), encoded by bpsa:BBU_1201.
- alpha-Ribazole 5'-phosphate + H2O -> alpha-Ribazole + Phosphate in the cytosol. alpha-ribazole 5-phosphate phosphatase (EC 3.1.3.73), encoded by lba:Lebu_0267 or thep:DYI95_010310 or cig:E7741_09155 or lmt:LMRG_00592 or sace:GIY23_07320.
- UroporphyrinogenI + 4 H+ -> CoproporphyrinogenI + 4 CO2 in the cytosol. RXN-10642 (EC 4.1.1.37), encoded by lmo:lmo2212.
- 2-devinyl-2-hydroxyethylchlorophyllide a + 2 H+ + Reducedferredoxin <-> 3-Hydroxyethylbacteriochlorophyllide a + Oxidizedferredoxin in the cytosol. 3-hydroxyethylbacteriochlorophyllide-a:ferredoxin oxidoreductase, encoded by mpur:MARPU_13275.
- Chlorophyllide + 2 H+ + Reducedferredoxin <-> 2-deacetyl-2-vinyl bacteriochlorophyllide a + Oxidizedferredoxin in the cytosol. 3-vinylbacteriochlorophyllide-a:ferredoxin oxidoreductase, encoded by mpur:MARPU_13275.
- Cobalt-precorrin 8 <-> Cobyrinate + H+ in the cytosol. precorrin-8X methylmutase (EC 5.4.1.2, 5.4.99.60), encoded by lmo:lmo1193.
- Precorrin 8 + 3 H+ <-> Hydrogenobyrinate in the cytosol. Precorrin 8X 11,12-methylmutase (EC 5.4.1.2, 5.4.99.61), encoded by lmo:lmo1193.
- Protochlorophyllide + H2O + ATP + H+ <-> ADP + Phosphate + Chlorophyllide in the cytosol. Atp-Dependent Ferredoxin:Protochlorophyllide-A 7,8-Oxidoreductase (EC 1.18.-.-, 1.3.7.7), encoded by paa:Paes_2027.

Genes: kal:KALB_1452, lgo:JCM16774_2166, lmt:LMRG_00648, lmt:LMRG_00646, lmo:lmo2211, aaci:ASQ49_08020, fpr:FP2_02770, fpa:FPR_29210, lmn:LM5578_1267, pth:PTH_0951, lmo:lmo2057, lba:Lebu_0267, thep:DYI95_010310, cig:E7741_09155, lmt:LMRG_00592, sace:GIY23_07320, lmn:LM5578_1701, ial:IALB_0540, lmt:LMRG_00647, lmn:LM5578_1699, lmt:LMRG_02759, lmo:lmo1169, fnf:BSQ88_01190, lmn:LM5578_1272, mbry:B1812_16085, lmt:LMRG_00613, mka:MK0192, gvi:gvip115, smt:Smal_1283, tto:Thethe_02117, lmn:LM5578_1282, lmt:LMRG_00627, lmt:LMRG_00591, bwh:A9C19_05950, csr:Cspa_c34350, lmn:LM5578_1281, lmo:lmo1141, bpsa:BBU_1201, lmo:lmo1556, lmt:LMRG_02308, lmo:lmo1197, lmo:lmo2212, lmt:LMRG_00638, mpur:MARPU_13275, lmt:LMRG_00649, lmn:LM5578_1700, adg:Adeg_1704, req:REQ_39280, lmt:LMRG_00590, lmt:LMRG_00644, lmo:lmo1193, paa:Paes_2027, lmt:LMRG_00637